One subsystem of Gut microbiome atlas model msp_0977, a genome-scale metabolic model of Flavonifractor sp. 2789STDY5834895 & sp. 2789STDY5834937 /  [Clostridium] sp. 2789STDY5608878 (metagenomic species pangenome msp_0977): 13 reactions.
The model file names no subsystems; reactions are grouped by the subsystem or pathway that their identifiers have in BiGG, VMH, KEGG or MetaCyc, so a group may be only a fragment of its pathway.

1. 5,6,7,8-Tetrahydrofolate:NAD+ oxidoreductase, EC 1.5.1.3
   NADH + H+ + Dihydrofolate => NAD + Tetrahydrofolate  (cytosol)

2. Formate:tetrahydrofolate ligase (ADP-forming), EC 3.5.4.9, 6.3.4.3
   ATP + Formate + Tetrahydrofolate => ADP + Phosphate + 10-Formyltetrahydrofolate  (cytosol)

3. 5,10-Methenyltetrahydrofolate 5-hydrolase(decyclizing), EC 3.5.4.9, 6.3.4.3
   H2O + 5-10-Methenyltetrahydrofolate <=> H+ + 10-Formyltetrahydrofolate  (cytosol)

4. 10-Formyltetrahydrofolate:L-methionyl-tRNA N-formyltransferase, EC 2.1.2.9
   10-Formyltetrahydrofolate + L-Methionyl-tRNA => H+ + Tetrahydrofolate + N-Formylmethionyl-tRNA  (cytosol)

5. dihydrofolate reductase, EC 1.5.1.3
   2 NADP + Tetrahydrofolate => 2 NADPH + 2 H+ + Folate  (cytosol)

6. 5,6,7,8-Tetrahydrofolate:NAD+ oxidoreductase, EC 1.5.1.3
   2 NAD + Tetrahydrofolate <=> 2 NADH + 2 H+ + Folate  (cytosol)

7. 5,6,7,8-Tetrahydrofolate:NADP+ oxidoreductase, EC 1.5.1.3
   NADPH + H+ + Dihydrofolate => NADP + Tetrahydrofolate  (cytosol)

8. 5,10-methylenetetrahydrofolate:NADP+ oxidoreductase, EC 1.5.1.5
   NADP + 5-10-Methylenetetrahydrofolate <=> NADPH + 5-10-Methenyltetrahydrofolate  (cytosol)

9. rxn03005, EC 2.1.2.2
   H2O + 5-10-Methenyltetrahydrofolate + GAR => 2 H+ + Tetrahydrofolate + N-Formyl-GAR  (cytosol)

10. 5-methyltetrahydrofolate:NADP+ oxidoreductase, EC 1.5.1.20, 1.7.99.5
   NADPH + H+ + 5-10-Methylenetetrahydrofolate => NADP + 5-Methyltetrahydrofolate  (cytosol)

11. Dihydrofolate:NAD+ oxidoreductase, EC 1.5.1.3
   NAD + Dihydrofolate => NADH + H+ + Folate  (cytosol)

12. Dihydrofolate:NADP+ oxidoreductase, EC 1.5.1.3
   NADP + Dihydrofolate => NADPH + H+ + Folate  (cytosol)

13. 5-methyltetrahydrofolate:NAD+ oxidoreductase, EC 1.5.1.20
   NADH + H+ + 5-10-Methylenetetrahydrofolate => NAD + 5-Methyltetrahydrofolate  (cytosol)

Subsystem: One carbon pool by folate